Organism: Homo sapiens
Category: Metabolic

## Description
A triglyceride (TG, triacylglycerol, TAG, or triacylglyceride) is an ester derived from glycerol and three fatty acids. Triglycerides are the main constituents of body fat in humans and other animals, as well as vegetable fat. They are also present in the blood to enable the bidirectional transference of adipose fat and blood glucose from the liver, and are a major component of human skin oils. (Wikipedia) De novo biosynthesis of triglycerides is also known as the phosphatidic acid pathway, and it is mainly associated with the liver and adipose tissue. All membrane-localized enzymes are coloured dark green in the image. First, dihydroxyacetone phosphate (or glycerone phosphate) from glycolysis is used by the cytosolic enzyme glycerol-3-phosphate dehydrogenase [NAD(+)] to synthesize sn-glycerol 3-phosphate. Second, the mitochondrial outer membrane enzyme glycerol-3-phosphate acyltransferase esterifies an acyl-group to the sn-1 position of sn-glycerol 3-phosphate to form 1-acyl-sn-glycerol 3-phosphate (lysophosphatidic acid or LPA). The next three steps are localized to the endoplasmic reticulum membrane. The enzyme 1-acyl-sn-glycerol-3-phosphate acyltransferase converts LPA into phosphatidic acid (1,2-diacyl-sn-glycerol 3-phosphate) by esterifying an acyl-group to the sn-2 position of the glycerol backbone. Next, magnesium-dependent phosphatidate phosphatase catalyzes the conversion of phosphatidic acid into diacylglycerol. Last, the enzyme diacylglycerol O-acyltransferase synthesizes triacylglycerol from diacylglycerol and a fatty acyl-CoA.

## Reactions
1. NADH + Dihydroxyacetone phosphate + Hydrogen Ion => NAD + Glycerol 3-phosphate; catalysed by Glycerol-3-phosphate dehydrogenase [NAD(+)], cytoplasmic (GPD1)
2. Docosanoyl-CoA + Glycerol 3-phosphate => Coenzyme A + LPA(22:0/0:0); catalysed by Glycerol-3-phosphate acyltransferase 1, mitochondrial (GPAM)
3. Anteisopentacosanoyl-CoA + LPA(22:0/0:0) => Coenzyme A + PA(22:0/a-25:0); catalysed by 1-acyl-sn-glycerol-3-phosphate acyltransferase alpha (AGPAT1)
4. Water + PA(22:0/a-25:0) => DG(22:0/a-25:0/0:0) + Phosphate; catalysed by Phosphatidate phosphatase LPIN1 (LPIN1)
5. DG(22:0/a-25:0/0:0) + Isododecanoyl-CoA => Coenzyme A + TG(22:0/a-25:0/i-12:0); catalysed by Diacylglycerol O-acyltransferase 1 (DGAT1)

## Linked pathways
Glycolysis via Dihydroxyacetone phosphate

## Proteins
Glycerol-3-phosphate acyltransferase 1, mitochondrial (GPAM, Q9HCL2); Glycerol-3-phosphate dehydrogenase [NAD(+)], cytoplasmic (GPD1, P21695); 1-acyl-sn-glycerol-3-phosphate acyltransferase alpha (AGPAT1, Q99943); Diacylglycerol O-acyltransferase 1 (DGAT1, O75907); Phosphatidate phosphatase LPIN1 (LPIN1, Q14693)

## Metabolites
Anteisopentacosanoyl-CoA; Coenzyme A; DG(22:0/a-25:0/0:0); Dihydroxyacetone phosphate; Docosanoyl-CoA; Glycerol 3-phosphate; Hydrogen Ion; Isododecanoyl-CoA; LPA(22:0/0:0); NAD; NADH; PA(22:0/a-25:0); Phosphate; TG(22:0/a-25:0/i-12:0); Water

## References
PMID 18238778, PMID 21873652, PMID 16214399, PMID 8944226, PMID 24549054, PMID 7772607, PMID 14702039, PMID 17974005

Pathway: De Novo Triacylglycerol Biosynthesis TG(22:0/a-25:0/i-12:0) (SMP0036467, PW037369)